Methane metabolism in Kluyveromyces marxianus
Subsystem of The Consensus Genome-Scale Metabolic Model of Kluyveromyces marxianus (LabFisUFV/KmarxianusEthanol), a genome-scale metabolic model of Kluyveromyces marxianus. It holds 7 reactions and 10 genes.

- hydrogen peroxide + methanol -> formaldehyde + 2 H2O in the cytoplasm. methanol:hydrogen-peroxide oxidoreductase (EC 1.11.1.6, 1.11.1.7), encoded by CTA1 [KLMA_60401] or CTT1 [KLMA_50419].
- D-glyceraldehyde 3-phosphate + dihydroxyacetone phosphate + 4 H+ <-> D-fructose 1,6-bisphosphate in the cytoplasm. D-fructose-1,6-bisphosphate D-glyceraldehyde-3-phosphate-lyase (glycerone-phosphate-forming) (EC 4.1.2.13), encoded by FBA1 [KLMA_40388].
- D-fructose 1,6-bisphosphate + H2O -> D-fructose 6-phosphate + 4 H+ + phosphate in the cytoplasm. D-Fructose-1,6-bisphosphate 1-phosphohydrolase (EC 3.1.3.11), encoded by FBP1 [KLMA_60452].
- H+ + NADPH + oxygen + trimethylamine <-> H2O + NADP(+) + trimethylamine N-oxide in the cytoplasm. H+[c]+NADPH[c]+oxygen[c]+trimethylamine[c]<=>H2O[c]+NADP(+)[c]+trimethylamine N-oxide[c] (EC 1.14.13.8), encoded by FMO1 [KLMA_10464] or YUC8 [KLMA_20781] or fmo1 [KLMA_30019] or fmo1 [KLMA_40153].
- NAD + S-(hydroxymethyl)glutathione <-> NADH + S-formylglutathione in the cytoplasm. S-(hydroxymethyl)glutathione dehydrogenase (EC 1.1.1.284), encoded by SFA1 [KLMA_50315] or adh [KLMA_40624].
- H2O + S-formylglutathione -> formate + glutathione + H+ in the cytoplasm. S-Formylglutathione hydrolase (EC 3.1.2.12), encoded by KLMA_50082.
- NAD + S-(hydroxymethyl)glutathione <-> NADH + S-formylglutathione in the mitochondrion. S-(hydroxymethyl)glutathione dehydrogenase (EC 1.1.1.284), encoded by SFA1 [KLMA_50315] or adh [KLMA_40624].